One subsystem of output (mishakula-group/BioEMMA_article), a genome-scale metabolic model of an organism or community that the file does not name: 15 reactions and 17 genes.

1. carbonate hydro-lyase (carbon-dioxide-forming), EC 4.2.1.1
   H+ + H2CO3 <=> H2O + CO2  (cytosol)
   Genes: GJPNBCKF_01001 and GJPNBCKF_01002 and GJPNBCKF_01007 and GJPNBCKF_01011 and (GJPNBCKF_01621 or GJPNBCKF_03358)

2. (S)-Malate:NADP+ oxidoreductase(oxaloacetate-decarboxylating), EC 1.1.1.40
   NADP + L-Malate => CO2 + Pyruvate + NADPH  (cytosol)
   Genes: GJPNBCKF_01179

3. ATP:pyruvate,phosphate phosphotransferase, EC 2.7.9.1
   Phosphate + Pyruvate + ATP => PPi + 2 H+ + AMP + Phosphoenolpyruvate  (cytosol)

4. ATP:oxaloacetate carboxy-lyase (transphosphorylating;phosphoenolpyruvate-forming), EC 4.1.1.49
   ATP + Oxaloacetate <=> CO2 + ADP + Phosphoenolpyruvate  (cytosol)
   Genes: GJPNBCKF_02734

5. phosphate:oxaloacetate carboxy-lyase (adding phosphate;phosphoenolpyruvate-forming), EC 4.1.1.31
   H2O + CO2 + Phosphoenolpyruvate => Phosphate + H+ + Oxaloacetate  (cytosol)
   Genes: GJPNBCKF_03256

6. oxaloacetate carboxy-lyase (pyruvate-forming), EC 1.1.1.38
   H+ + Oxaloacetate => CO2 + Pyruvate  (cytosol)
   Genes: GJPNBCKF_00139 or GJPNBCKF_01179 or GJPNBCKF_03867

7. L-Alanine:2-oxoglutarate aminotransferase, EC 2.6.1.2
   2-Oxoglutarate + L-Alanine <=> Pyruvate + L-Glutamate  (cytosol)
   Genes: GJPNBCKF_01016

8. L-Aspartate:2-oxoglutarate aminotransferase, EC 2.6.1.1
   2-Oxoglutarate + L-Aspartate <=> L-Glutamate + Oxaloacetate  (cytosol)
   Genes: GJPNBCKF_00475 or GJPNBCKF_01743

9. L-Phenylalanine:2-oxoglutarate aminotransferase, EC 2.6.1.1, 2.6.1.57, 2.6.1.27
   2-Oxoglutarate + L-Phenylalanine <=> L-Glutamate + Phenylpyruvate  (cytosol)
   Genes: GJPNBCKF_00475 or GJPNBCKF_01743

10. L-Tyrosine:2-oxoglutarate aminotransferase, EC 2.6.1.1
   2-Oxoglutarate + L-Tyrosine <=> L-Glutamate + p-hydroxyphenylpyruvate  (cytosol)
   Genes: GJPNBCKF_00475 or GJPNBCKF_01743

11. L-Cysteine:2-oxoglutarate aminotransferase, EC 2.6.1.1
   2-Oxoglutarate + L-Cysteine <=> L-Glutamate + Mercaptopyruvate  (cytosol)
   Genes: GJPNBCKF_00475 or GJPNBCKF_01743

12. L-Cysteate:2-oxoglutarate aminotransferase, EC 2.6.1.1
   2-Oxoglutarate + L-Cysteate <=> L-Glutamate + 3-Sulfopyruvate  (cytosol)
   Genes: GJPNBCKF_00475 or GJPNBCKF_01743

13. 3-Sulfino-L-alanine:2-oxoglutarate aminotransferase, EC 2.6.1.1
   2-Oxoglutarate + 3-Sulfinoalanine <=> L-Glutamate + 3-Sulfinopyruvate  (cytosol)
   Genes: GJPNBCKF_00475 or GJPNBCKF_01743

14. L-erythro-4-Hydroxyglutamate:2-oxoglutarate aminotransferase, EC 2.6.1.1
   2-Oxoglutarate + (2S,4R)-2-amino-4-hydroxypentanedioate <=> L-Glutamate + (2R)-2-hydroxy-4-oxopentanedioate  (cytosol)
   Genes: GJPNBCKF_00475 or GJPNBCKF_00969 or GJPNBCKF_01743 or GJPNBCKF_01933

15. (S)-Malate:NADP+ oxidoreductase, EC 1.1.1.82
   NADP + L-Malate <=> H+ + NADPH + Oxaloacetate  (cytosol)
   Genes: GJPNBCKF_03831

Genes: GJPNBCKF_01001, GJPNBCKF_01002, GJPNBCKF_01007, GJPNBCKF_01011, GJPNBCKF_01621, GJPNBCKF_03358, GJPNBCKF_01179, GJPNBCKF_00139, GJPNBCKF_03867, GJPNBCKF_01016, GJPNBCKF_02734, GJPNBCKF_03831, GJPNBCKF_03256, GJPNBCKF_00475, GJPNBCKF_01743, GJPNBCKF_00969, GJPNBCKF_01933

Subsystem: C4 photosynthetic carbon assimilation cycle, PEPCK type